adenine and adenosine salvage I in an organism or community that the file does not name
Subsystem of GCA_900637515.1 (dienerlab/2026_strain_course), a genome-scale metabolic model of an organism or community that the file does not name. It holds 12 reactions and 2 genes.

- Phosphate + Adenosine <=> Ribose 1-phosphate + Adenine in the cytosol. Adenosine:phosphate alpha-D-ribosyltransferase (EC 2.4.2.1), encoded by LR134375_1_959.
- Phosphate + Deoxyadenosine <=> Adenine + deoxyribose-1-phosphate in the cytosol. Deoxyadenosine:orthophosphate ribosyltransferase (EC 2.4.2.1), encoded by LR134375_1_959.
- Phosphate + Deoxyguanosine <=> Guanine + deoxyribose-1-phosphate in the cytosol. Deoxyguanosine:orthophosphate ribosyltransferase (EC 2.4.2.2, 2.4.2.4), encoded by LR134375_1_377 or LR134375_1_959.
- PRPP + Guanine => PPi + H+ + GMP in the cytosol. GMP:diphosphate 5-phospho-alpha-D-ribosyltransferase (EC 2.4.2.22), no gene assigned.
- Phosphate + Guanosine <=> Ribose 1-phosphate + Guanine in the cytosol. guanosine:phosphate alpha-D-ribosyltransferase (EC 2.4.2.1), encoded by LR134375_1_959.
- Phosphate + Inosine <=> Ribose 1-phosphate + HYXN in the cytosol. inosine:phosphate alpha-D-ribosyltransferase (EC 2.4.2.1), encoded by LR134375_1_959.
- Phosphate + Deoxyinosine <=> deoxyribose-1-phosphate + HYXN in the cytosol. Deoxyinosine:orthophosphate ribosyltransferase (EC 2.4.2.2, 2.4.2.4), encoded by LR134375_1_377 or LR134375_1_959.
- Phosphate + Deoxyuridine <=> Uracil + deoxyribose-1-phosphate in the cytosol. deoxyuridine:orthophosphate 2-deoxy-D-ribosyltransferase (EC 2.4.2.2, 2.4.2.4), encoded by LR134375_1_377 or LR134375_1_959.
- Phosphate + Nebularine <=> Ribose 1-phosphate + Purine in the cytosol. purine-nucleoside:phosphate ribosyltransferase (EC 2.4.2.1), encoded by LR134375_1_959.
- Phosphate + N-Ribosylnicotinamide => H+ + Ribose 1-phosphate + Nicotinamide in the cytosol. N-Ribosylnicotinamide:orthophosphate ribosyltransferase (EC 2.4.2.1), encoded by LR134375_1_959.
- Phosphate + Nicotinate D-ribonucleoside => H+ + Ribose 1-phosphate + Niacin in the cytosol. Nicotinate D-ribonucleoside:orthophosphate ribosyltransferase (EC 2.4.2.1), encoded by LR134375_1_959.
- Phosphate + Xanthosine => Ribose 1-phosphate + XAN in the cytosol. Xanthosine:orthophosphate ribosyltransferase (EC 2.4.2.1), encoded by LR134375_1_959.

Genes: LR134375_1_959, LR134375_1_377